Arginine and proline metabolism in Lactobacillus ultunensis DSM 16047
Subsystem of Lactobacillus ultunensis DSM 16047 (Tjmoutinho/Lactobacillus), a genome-scale metabolic model of Lactobacillus ultunensis DSM 16047. It holds 11 reactions and 8 genes.
The model file names no subsystems; reactions are grouped by the subsystem or pathway that their identifiers have in BiGG, VMH, KEGG or MetaCyc, so a group may be only a fragment of its pathway.

1. Creatinine iminohydrolase, EC 3.5.4.1, 3.5.4.21
   H2O + H+ + Creatinine ⇌ NH3 + N-Methylhydantoin  (cytosol)
   Genes: 525365_._3_._peg_._437

2. 1-Pyrroline-4-hydroxy-2-carboxylate aminohydrolase (decyclizing), EC 3.5.4.22
   NH3 + 2,5-Dioxopentanoate → H2O + H+ + 1-Pyrroline-4-hydroxy-2-carboxylate  (cytosol)
   Genes: 525365_._3_._peg_._439

3. L-glutamate 5-semialdehyde dehydratase (spontaneous)
   L-Glutamate5-semialdehyde → H2O + H+ + 1-Pyrroline-5-carboxylate  (cytosol)

4. gamma-glutamyl-gamma aminobutyric acid dehydrogenase, EC 1.2.1.-
   H2O + NADP + gamma-glutamyl-gamma-butyraldehyde → NADPH + 2 H+ + gamma-Glutamyl-GABA  (cytosol)
   Genes: 525365_._3_._peg_._176

5. L-Arginine iminohydrolase, EC 3.5.3.6
   H2O + L-Arginine → NH3 + Citrulline  (cytosol)
   Genes: 525365_._3_._peg_._1273 or 525365_._3_._peg_._1273

6. 4-aminobutanal:NAD+ 1-oxidoreductase, EC 1.2.1.-, 1.2.1.19, 1.2.1.3
   H2O + NAD + 4-Aminobutanal → NADH + 2 H+ + GABA  (cytosol)
   Genes: 525365_._3_._peg_._176

7. L-Arginine:4-aminobutanoate amidinotransferase, EC 2.1.4.1
   L-Arginine + GABA ⇌ Ornithine + 4-Guanidinobutanoate  (cytosol)
   Genes: 525365_._3_._peg_._647

8. L-ornithine carboxy-lyase (putrescine-forming), EC 4.1.1.17
   Ornithine + H+ → CO2 + Putrescine  (cytosol)
   Genes: 525365_._3_._peg_._301 or 525365_._3_._peg_._170

9. Carbamoyl-phosphate:L-ornithine carbamoyltransferase, EC 2.1.3.3
   Ornithine + Carbamoylphosphate → Phosphate + H+ + Citrulline  (cytosol)
   Genes: 525365_._3_._peg_._1272

10. rxn05126, EC 1.2.1.-
   H2O + NAD + gamma-glutamyl-gamma-butyraldehyde → NADH + 2 H+ + gamma-Glutamyl-GABA  (cytosol)
   Genes: 525365_._3_._peg_._176

11. N2-succinyl-L-arginine iminohydrolase (decarboxylating), EC 2.6.1.69, 3.5.3.23
   2 H2O + 2 H+ + N2-Succinyl-L-arginine → CO2 + 2 NH3 + N2-Succinyl-L-ornithine  (cytosol)
   Genes: 525365_._3_._peg_._1273

Genes: 525365_._3_._peg_._437, 525365_._3_._peg_._301, 525365_._3_._peg_._170, 525365_._3_._peg_._439, 525365_._3_._peg_._176, 525365_._3_._peg_._1273, 525365_._3_._peg_._647, 525365_._3_._peg_._1272